EMBL GEMs Clostridium botulinum A str ATCC 3502: Vitamins and Cofactor Biosynthesis
Organism: Clostridium botulinum A str ATCC 3502
5 reactions and 3 genes.
The model file names no subsystems; reactions are grouped by the subsystem or pathway that their identifiers have in BiGG, VMH, KEGG or MetaCyc, so a group may be only a fragment of its pathway.

reaction | equation | compartment | EC | gene rule | PMID
ACPS: Acyl Carrier Protein Synthase | Coenzyme A + H2O → 2 H+ + Pantetheine 4'-phosphate + Adenosine 3',5'-bisphosphate | cytosol | 3.6.1.- | YP_001253922.1 | -
HMPK2: Hydroxymethylpyrimidine kinase (CTP) | 4-Amino-5-hydroxymethyl-2-methylpyrimidine + CTP → 4-Amino-2-methyl-5-phosphomethylpyrimidine + CDP + H+ | cytosol | - | YP_001253308.1 | -
HMPK3: Hydroxymethylpyrimidine kinase (UTP) | 4-Amino-5-hydroxymethyl-2-methylpyrimidine + UTP → 4-Amino-2-methyl-5-phosphomethylpyrimidine + H+ + UDP | cytosol | - | YP_001253308.1 | -
HMPK4: Hydroxymethylpyrimidine kinase (GTP) | 4-Amino-5-hydroxymethyl-2-methylpyrimidine + GTP → 4-Amino-2-methyl-5-phosphomethylpyrimidine + GDP + H+ | cytosol | - | YP_001253308.1 | -
PPPGO2: Protoporphyrinogen oxidase (anaerobic, menaquinone) | 3 Menaquinone 8 + Protoporphyrinogen IX → 3 Menaquinol 8 + Protoporphyrin | cytosol | - | YP_001253553.1 | -

Genes: YP_001253922.1, YP_001253308.1, YP_001253553.1